GDP-L-fucose biosynthesis I (from GDP-D-mannose) in an organism or community that the file does not name
Subsystem of IAI1 (PaulineGHG/aucomana), a genome-scale metabolic model of an organism or community that the file does not name. It holds 3 reactions and 3 genes.

1. GDP-D-mannose dehydratase, NAD(P)-binding
   GDP-α-D-mannose → GDP-4-dehydro-α-D-rhamnose + H2O  (cytosol)
   Genes: ECIAI1_2128

2. GDP-mannose mannosyl hydrolase
   GDP-4-dehydro-α-D-rhamnose → GDP-4-dehydro-6-deoxy-β-L-galactose  (cytosol)
   Genes: (ECIAI1_2127) or (ECIAI1_2126)

3. GDP-mannose mannosyl hydrolase
   GDP-4-dehydro-6-deoxy-β-L-galactose + NADPH + H+ → GDP-β-L-fucose + NADP+  (cytosol)
   Genes: (ECIAI1_2127) or (ECIAI1_2126)